939_or_mb1_mdr_rdr_dp_mb2_lib_bz_fix (JorgeAEP/JorgeEspejel_MasterThesis): genome-scale metabolic model of an organism or community that the file does not name
File 939_or_mb1_mdr_rdr_dp_mb2_lib_bz_fix.xml in the GitHub repository JorgeAEP/JorgeEspejel_MasterThesis.

The model has 2424 reactions, 1617 metabolites and 1205 genes. Metabolites by compartment: cytosol 1068, periplasm 276, extracellular space 273.
The model file names no subsystems; reactions are grouped by the subsystem or pathway that their identifiers have in BiGG, VMH, KEGG or MetaCyc, so a group may be only a fragment of its pathway.

Subsystems (reactions, genes):
- Exchange and demand reactions: 276, 0
- Transport, Inner Membrane: 208, 185
- Transport: 141, 172
- Alternate Carbon Metabolism: 137, 144
- Nucleotide Salvage Pathway: 112, 97
- Transport, Outer Membrane Porin: 109, 3
- Cofactor and Prosthetic Group Biosynthesis: 103, 99
- Glycerophospholipid metabolism: 91, 15
- Fatty Acid Metabolism: 84, 3
- Inorganic Ion Transport and Metabolism: 71, 80
- Transport, Outer Membrane: 57, 11
- Membrane Lipid Metabolism: 48, 11
- Arginine and proline metabolism: 36, 34
- Transport, extracellular: 34, 30
- Cell Envelope Biosynthesis: 33, 36
- Murein Recycling: 31, 28
- Oxidative Phosphorylation: 31, 40
- Reactions with no subsystem: 28, 24
- Purine and Pyrimidine Biosynthesis: 26, 29
- PHAs Metabolism: 24, 0
- Glycolysis / Gluconeogenesis: 22, 29
- Transport, ABC system: 21, 25
- Tyrosine, Tryptophan, and Phenylalanine Metabolism: 21, 27
- Alternate Carbon and Nitrogen source, Amines and Polyamines Metabolism: 20, 7
- Valine, leucine, and isoleucine metabolism: 19, 17
- Aromatic Compounds Degradation, B Ketoadipate pathway: 18, 14
- Methionine Metabolism: 17, 18
- Amino Acid Metabolism: 16, 6
- Transport, solvent extrusion: 16, 6
- Cysteine Metabolism: 15, 24
- Threonine and Lysine Metabolism: 15, 22
- Murein Biosynthesis: 15, 15
- Alternate Carbon and Nitrogen source, Dipeptide Metabolism: 14, 2
- Pentose phosphate pathway: 14, 14
- Pyruvate metabolism: 13, 11
- Glycine and Serine Metabolism: 13, 17
- Carbohydrates and related molecules: 13, 11
- ATP-driven transport: 13, 16
- Histidine metabolism: 13, 15
- Starch and sucrose metabolism: 12, 5
- Folate Metabolism: 12, 12
- Citric Acid Cycle: 11, 16
- Iron uptake and metabolism: 11, 11
- Lipopolysaccharide Biosynthesis / Recycling: 11, 6
- Lysine metabolism: 9, 8
- Butanoate metabolism: 9, 11
- Nitrogen metabolism: 9, 9
- Xenobiotic tolerance: 9, 3
- Amino acids and related molecules: 9, 4
- 4 hydroxyphenylacetate catabolism: 7, 2
- Lipid Metabolism: 7, 3
- Alternate Carbon, Levulinate Metabolism: 7, 1
- Lipids: 7, 6
- Purine metabolism: 7, 7
- Glycine, serine and threonine metabolism: 7, 10
- Glyoxylate and dicarboxylate metabolism: 7, 8
- Phosphate and sulfur: 7, 1
- Mannan Metabolism: 7, 1
- Cofactor and Prosthetic Group Metabolism: 7, 8
- Anaplerotic Reactions: 7, 8
- Central Metabolism: 6, 8
- Aromatic Compounds Degradation, Nicotinic acid pathway: 6, 2
- Fatty Acid Degradation: 6, 4
- Alanine and Aspartate Metabolism: 6, 10
- Phenylalanine, tyrosine and tryptophan biosynthesis: 6, 5
- Secondary transporters: 6, 3
- Valine, leucine and isoleucine degradation: 6, 4
- Glutamate metabolism: 6, 7
- Metabolite Repair: 6, 1
- Nucleotides and nucleic acids: 5, 3
- Methylglyoxal Metabolism: 5, 14
- Aromatic Compound degradation: 5, 3
- Tyrosine metabolism: 5, 3
- Xylan Metabolism: 5, 2
- Fructose and mannose metabolism: 4, 6
- Selenoamino acid metabolism: 4, 4
- Nucleotide Metabolism: 4, 5
- Redox Metabolism: 4, 4
- Sulfur metabolism: 4, 5
- Propanoate metabolism: 4, 2
- Pentose and glucuronate interconversions: 4, 3
- Heavy Metal Tolerance: 4, 2
- Alternate Carbon, Ascorbate and Aldarate Metabolism: 4, 2
- Alternate Carbon and Nitrogen source, D Amino acids Metabolism: 3, 0
- Glycolysis: 3, 3
- Glyoxylate Metabolism: 3, 4
- Nucleotides: 3, 4
- TCA cycle: 3, 4
- Glycerolipid metabolism: 3, 7
- Tryptophan metabolism: 3, 4
- Lysine degradation: 3, 3
- Transport of unknown mechanism: 3, 0
- Other Amino Acid Metabolism: 3, 5
- Carbohydrate Metabolism: 3, 3
- Membrane bioenergetics: 3, 2
- Pyrimidine catabolism: 3, 1
- Fatty acid activation: 3, 1
- Terpenoid backbone biosynthesis: 3, 1
- Fatty acid synthesis: 3, 3
- Channel-type facilitator: 3, 8
- Inositol phosphate metabolism: 3, 1
- Vitamin B6 metabolism: 3, 2
- Aromatic Acid Breakdown: 2, 2
- aminophosphonate metabolism: 2, 1
- Phosphonate and phosphinate metabolism: 2, 1
- Stickland Reaction: 2, 2
- beta-Alanine metabolism: 2, 3
- Pyrimidine metabolism: 2, 3
- ROS Detoxification: 2, 3
- Lysine biosynthesis: 2, 2
- Folate biosynthesis: 2, 2
- Inositol Metabolism: 2, 3
- Galactose metabolism: 2, 2
- Glucan Metabolism: 2, 1
- Glutathione metabolism: 2, 1
- Polyprenyl Metabolism: 2, 2
- Cell Wall/Membrane/Envelope Metabolism: 2, 2
- NAD Metabolism: 2, 3
- Biomass and maintenance functions: 2, 2
- Aminosugar metabolism: 2, 2
- Benzoate degradation: 1, 2
- Urea cycle and metabolism of amino groups: 1, 1
- Amino acid metabolism: Valine, Leucine and Isoleucine biosynthesis: 1, 1
- Vitamins & Cofactor Biosynthesis: 1, 0
- Alternate Carbon, Butanediol Metabolism: 1, 1
- Purine metabolism (De novo): 1, 2
- IMP Biosynthesis: 1, 1
- 1 2 Propanediol Catabolism: 1, 2
- Ubiquinone Biosynthesis: 1, 1
- Cofactor and Prosthetic Group Biosynthesis, Pantothenate and CoA Biosynthesis: 1, 1
- Urea cycle/amino group metabolism: 1, 1
- arsenate detoxification II: 1, 1
- Cell Envelope Biosynthesis, Cellulose Metabolism: 1, 0
- Alternate Carbon and Nitrogen source, Nucleotide Metabolism: 1, 1
- Cellulose Metabolism: 1, 1
- Other function: 1, 1
- Carbon metabolism: 1, 0
- Sulfite metabolism: 1, 2
- Fatty acid biosynthesis: 1, 0
- Methane metabolism: 1, 2
- One carbon pool by folate: 1, 0
- Vitamin B12 and protoheme metabolism: 1, 1
- Putative Transporters: 1, 0
- Calvin cycle/Pentose phosphate pathway: 1, 1
- Aromatic Compounds Degradation, Toluene Pathway: 1, 0
- Inorganic polyphosphates metabolism: 1, 1
- Fatty acid elongation: 1, 4
- L-alpha-aminoadipic acid (L-AAA) biosynthesis: 1, 0
- Laminarine Metabolism: 1, 1
- Alternate Carbon: 1, 1
- Cofactor and Prosthetic Group Biosynthesis, Terpenoid backbone biosynthesis: 1, 0
- Cysteine and methionine metabolism: 1, 1
- Nicotinate and nicotinamide metabolism: 1, 1
- Other: 1, 0
- D-Arginine and D-ornithine metabolism: 1, 1
- Photorespiration/Glyoxylate Degredation: 1, 1
- Glyoxylate Biosynthesis: 1, 0
- Phosphonate and phosphate metabolism: 1, 3
- Energy Production and Conversion: 1, 1
- Vitamins and Cofactor Biosynthesis: 1, 1
- CoA Biosynthesis: 1, 1
- Phenylalanine metabolism: 1, 1
- Pyridoxine Metabolism: 1, 1
- Raffinose Metabolism: 1, 1
- PEP-dependent transporter: 1, 2
- Alanine, aspartate and glutamate metabolism: 1, 1
- Oxidoreduction of electron transfer metabolites: 1, 1
- Thiamine metabolism: 1, 1
- UREA CYCLE: 1, 5

Biomass reaction Biomass reaction: 0.000223 10-Formyltetrahydrofolate [cytosol] + 0.513689 L-Alanine [cytosol] + 0.000223 S-Adenosyl-L-methionine [cytosol] + 0.295792 L-Arginine [cytosol] + 0.241055 L-Asparagine [cytosol] + 0.241055 L-Aspartate [cytosol] + 54.1248 ATP [cytosol] + 0.005205 Calcium [cytosol] + 0.005205 Chloride [cytosol] + 0.000576 Coenzyme A [cytosol] + 0.0001 Co2+ [cytosol] + 0.133508 CTP [cytosol] + 0.000709 Copper [cytosol] + 0.09158 L-Cysteine [cytosol] + 0.026166 DATP [cytosol] + 0.027017 DCTP [cytosol] + 0.027017 DGTP [cytosol] + 0.026166 DTTP [cytosol] + 0.000223 Flavin adenine dinucleotide oxidized [cytosol] + 0.006715 Fe2+ [cytosol] + 0.007808 Iron (Fe3+) [cytosol] + 0.26316 L-Glutamine [cytosol] + 0.26316 L-Glutamate [cytosol] + 0.612638 Glycine [cytosol] + 0.215096 GTP [cytosol] + 48.6015 H2O [cytosol] + 0.094738 L-Histidine [cytosol] + 0.290529 L-Isoleucine [cytosol] + 0.195193 Potassium [cytosol] + 0.019456 KDO(2)-lipid IV(A) [periplasm] + 0.450531 L-Leucine [cytosol] + 0.343161 L-Lysine [cytosol] + 0.153686 L-Methionine [cytosol] + 0.008675 Magnesium [cytosol] + 0.000223 5,10-Methylenetetrahydrofolate [cytosol] + 0.000691 Manganese [cytosol] + 0.0001 Menaquinol 8 [cytosol] + 0.013894 Two disacharide linked murein units, pentapeptide crosslinked tetrapeptide (A2pm->D-ala) (middle of chain) [periplasm] + 0.001831 Nicotinamide adenine dinucleotide [cytosol] + 0.000447 Nicotinamide adenine dinucleotide phosphate [cytosol] + 0.017868 Phosphatidylethanolamine (dihexadecanoyl, n-C16:0) [cytosol] + 0.045946 Phosphatidylethanolamine (dihexadecanoyl, n-C16:0) [periplasm] + 0.054154 Phosphatidylethanolamine (dihexadec-9enoyl, n-C16:1) [cytosol] + 0.02106 Phosphatidylethanolamine (dihexadec-9enoyl, n-C16:1) [periplasm] + 0.185265 L-Phenylalanine [cytosol] + 0.000223 Protoheme [cytosol] + 0.221055 L-Proline [cytosol] + 0.000223 Pyridoxal 5'-phosphate [cytosol] + 0.000223 Riboflavin [cytosol] + 0.215792 L-Serine [cytosol] + 0.000223 Siroheme [cytosol] + 0.004338 Sulfate [cytosol] + 0.000223 5,6,7,8-Tetrahydrofolate [cytosol] + 0.000223 Thiamine diphosphate [cytosol] + 0.253687 L-Threonine [cytosol] + 0.056843 L-Tryptophan [cytosol] + 0.137896 L-Tyrosine [cytosol] + 0.144104 UTP [cytosol] + 0.423162 L-Valine [cytosol] + 0.000341 Zinc [cytosol] => 53.95 ADP [cytosol] + 53.95 H+ [cytosol] + 53.9457 Phosphate [cytosol] + 0.773903 Diphosphate [cytosol]